Path2Models BMID000000141631: Sphingolipid metabolism
Organism: Rhizobium etli (strain CFN 42 / ATCC 51251)
3 reactions and 3 genes.
The model assigns no subsystems; reactions are grouped by the KEGG pathway of their KEGG reaction, so a group may be only a fragment of its pathway. Arrows are two-way because the pipeline did not curate directions.

reaction | equation | compartment | EC | gene rule | PMID
Digalactosylceramide galactohydrolase | H2O + lactosyl-N-acylsphingosine <-> D-galactosyl-N-acylsphingosine + D-galactopyranose | intracellular | 3.2.1.22 | RHE_PE00089 or RHE_PE00094 | -
R06099 | H2O + lactosyl-N-acylsphingosine <-> beta-D-glucosyl-(1<->1)-ceramide + D-galactopyranose | intracellular | 3.2.1.23 | RHE_CH03705 | -
UDP-galactose:beta-D-glucosyl-(1<->1)-ceramide beta-1,4-galactosyltransferase | H(+) + UDP + lactosyl-N-acylsphingosine <-> beta-D-glucosyl-(1<->1)-ceramide + UDP-alpha-D-galactose | intracellular | 2.4.1.274, 2.4.1.275 | RHE_CH03705 | -

Genes: RHE_PE00089, RHE_PE00094, RHE_CH03705